Pseudomonas_aeruginosa_F22031_SEED_model (liaochen1988/Source_code_for_Pseudomonas_Metabolomics_Paper): Isoquinoline alkaloid biosynthesis
Organism: Pseudomonas aeruginosa
3 reactions and 1 gene.
The model file names no subsystems; reactions are grouped by the subsystem or pathway that their identifiers have in BiGG, VMH, KEGG or MetaCyc, so a group may be only a fragment of its pathway.

- 2 O2 + H+ + Isocorypalmine <=> 2 H2O2 + Columbamine in the cytosol_0. (S)-Tetrahydrocolumbamine:oxigen oxidoreductase (EC 1.3.3.8), encoded by fig|287.6613.peg.2051.
- 2 O2 + H+ + Tetrahydropalmatine <=> 2 H2O2 + Palmatine in the cytosol_0. tetrahydropalmatine:oxygen oxidoreductase (EC 1.3.3.8), encoded by fig|287.6613.peg.2051.
- 2 O2 + H+ + (S)-Canadine <=> 2 H2O2 + Berberine in the cytosol_0. (S)-Tetrahydroberberine:oxigen oxidoreductase (EC 1.3.3.8), encoded by fig|287.6613.peg.2051.